# Vancomycin resistance - Cutibacterium acnes 266
KEGG pathway paw01502
Organism: Cutibacterium acnes 266 (Prokaryotes > Bacteria > Actinomycetota > Cutibacterium)
Projected from a reference pathway through KEGG orthologs, so not all of it need apply to this organism.
Class: Human Diseases > Drug resistance: antimicrobial

[Genes]
ddl2 (PAZ_c24400): D-alanine--D-alanine ligase [K01921; EC 6.3.2.4]
ddl1 (PAZ_c14280): D-alanine--D-alanine ligase [K01921; EC 6.3.2.4]
alr (PAZ_c23830): alanine racemase [K01775; EC 5.1.1.1]
murF (PAZ_c08030): UDP-N-acetylmuramoyl-tripeptide--D-alanyl-D-alanine ligase [K01929; EC 6.3.2.10]
mraY (PAZ_c08040): phospho-N-acetylmuramoyl-pentapeptide-transferase [K01000; EC 2.7.8.13]
murG (PAZ_c08070): UDP-N-acetylglucosamine--N-acetylmuramyl-(pentapeptide) pyrophosphoryl-undecaprenol N-acetylglucosamine transferase [K02563; EC 2.4.1.227]
